KBase model GCF_000023785.1: Glycerophospholipid metabolism
Organism: Hirschia baltica ATCC 49814
79 reactions and 12 genes.
The model file names no subsystems; reactions are grouped by the subsystem or pathway that their identifiers have in BiGG, VMH, KEGG or MetaCyc, so a group may be only a fragment of its pathway.

1. Lysophospholipase L1 (2-acylglycerophosphoethanolamine, n-C16:1) (periplasm), EC 3.1.1.5
   H2O + 1-Acyl-sn-glycero-3-phosphoethanolamine hexadec-9-enoyl <=> H+ + Glycerophosphoethanolamine + hexadecenoate  (cytosol)
   Genes: HBAL_RS10725 or HBAL_RS15030

2. Lysophospholipase L2 (2-acylglycerophosphoethanolamine, n-C12:0), EC 3.1.1.5
   H2O + 2-Acyl-sn-glycero-3-phosphoethanolamine dodecanoyl <=> H+ + Glycerophosphoethanolamine + ddca  (cytosol)
   Genes: HBAL_RS10725 or HBAL_RS15030

3. Lysophospholipase L1 (2-acylglycerophosphoethanolamine, n-C18:1) (periplasm), EC 3.1.1.5
   H2O + L-2-Lysophosphatidylethanolamine <=> H+ + Glycerophosphoethanolamine + octadecenoate  (cytosol)
   Genes: HBAL_RS10725 or HBAL_RS15030

4. Lysophospholipase L2 (2-acylglycerophosphoethanolamine, n-C16:0), EC 3.1.1.5
   H2O + 2-Acyl-sn-glycero-3-phosphoethanolamine (n-C16:0) <=> H+ + Palmitate + Glycerophosphoethanolamine  (cytosol)
   Genes: HBAL_RS10725 or HBAL_RS15030

5. Lysophospholipase L1 (2-acylglycerophosphotidate, n-C16:0) (periplasm), EC 3.1.1.5
   H2O + 1-hexadecanoyl-sn-glycerol 3-phosphate <=> 2 H+ + Glycerol-3-phosphate + Palmitate  (cytosol)
   Genes: HBAL_RS10725 or HBAL_RS15030

6. Lysophospholipase L2 (2-acylglycerophosphotidate, n-C12:0), EC 3.1.1.5
   H2O + 2-dodecanoyl-sn-glycerol 3-phosphate <=> 2 H+ + Glycerol-3-phosphate + ddca  (cytosol)
   Genes: HBAL_RS10725 or HBAL_RS15030

7. Lysophospholipase L1 (2-acylglycerophosphotidate, n-C12:0) (periplasm), EC 3.1.1.5
   H2O + 1-dodecanoyl-sn-glycerol 3-phosphate <=> H+ + Glycerol-3-phosphate + ddca  (cytosol)
   Genes: HBAL_RS10725 or HBAL_RS15030

8. Lysophospholipase L2 (2-acylglycerophosphotidate, n-C18:1), EC 3.1.1.5
   H2O + 2-octadec-11-enoyl-sn-glycerol 3-phosphate <=> 2 H+ + Glycerol-3-phosphate + octadecenoate  (cytosol)
   Genes: HBAL_RS10725 or HBAL_RS15030

9. Lysophospholipase L1 (2-acylglycerophosphotidate, n-C18:1) (periplasm), EC 3.1.1.5
   H2O + 1-octadec-11-enoyl-sn-glycerol 3-phosphate <=> 2 H+ + Glycerol-3-phosphate + octadecenoate  (cytosol)
   Genes: HBAL_RS10725 or HBAL_RS15030

10. sn-Glycerol-3-phosphate:NADP+ 2-oxidoreductase, EC 1.1.1.94
   NADP + Glycerol-3-phosphate <=> NADPH + H+ + Glycerone-phosphate  (cytosol)
   Genes: HBAL_RS00380

11. sn-Glycerol-3-phosphate:NAD+ 2-oxidoreductase, EC 1.1.1.8, 1.1.1.94
   NAD + Glycerol-3-phosphate <=> NADH + H+ + Glycerone-phosphate  (cytosol)
   Genes: HBAL_RS00380

12. sn-Glycerol-3-phosphate:(acceptor) 2-oxidoreductase, EC 1.1.5.3, 1.1.99.5
   FAD + H+ + Glycerol-3-phosphate <=> Glycerone-phosphate + FADH2  (cytosol)
   Genes: HBAL_RS14205

13. glycerol-3-phosphate acyltransferase (C18:0), EC 2.3.1.15
   H+ + Glycerol-3-phosphate + Octadecanoyl-ACP => ACP + 1-octadecanoyl-sn-glycerol 3-phosphate  (cytosol)
   Genes: HBAL_RS09965 and HBAL_RS06915

14. Lysophospholipase L1 (2-acylglycerophosphotidate, n-C18:0) (periplasm), EC 3.1.1.5
   H2O + 1-octadecanoyl-sn-glycerol 3-phosphate <=> H+ + Glycerol-3-phosphate + ocdca  (cytosol)
   Genes: HBAL_RS10725 or HBAL_RS15030

15. Phosphatidylglycerol synthase (n-C16:0), EC 2.7.8.5
   Glycerol-3-phosphate + CDP-1,2-dihexadecanoylglycerol <=> CMP + Phosphatidylglycerophosphate dihexadecanoyl  (cytosol)
   Genes: HBAL_RS11055

16. Phosphatidylglycerol synthase (n-C18:1), EC 2.7.8.5
   Glycerol-3-phosphate + CDP-1,2-dioctadec-11-enoylglycerol <=> CMP + Phosphatidylglycerophosphate dioctadec-11-enoyl  (cytosol)
   Genes: HBAL_RS11055

17. Lysophospholipase L2 (2-acylglycerophosphotidate, n-C18:0), EC 3.1.1.5
   H2O + 2-octadecanoyl-sn-glycerol 3-phosphate <=> 2 H+ + Glycerol-3-phosphate + ocdca  (cytosol)
   Genes: HBAL_RS10725 or HBAL_RS15030

18. Lysophospholipase L2 (2-acylglycerophosphotidate, n-C16:1), EC 3.1.1.5
   H2O + 2-hexadec-9-enoyl-sn-glycerol 3-phosphate <=> 2 H+ + Glycerol-3-phosphate + hexadecenoate  (cytosol)
   Genes: HBAL_RS10725 or HBAL_RS15030

19. glycerol-3-phosphate acyltransferase (C12:0), EC 2.3.1.15
   Glycerol-3-phosphate + Dodecanoyl-ACP => ACP + 1-dodecanoyl-sn-glycerol 3-phosphate  (cytosol)
   Genes: HBAL_RS09965 and HBAL_RS06915

20. 1-tetradecanoyl-sn-glycerol 3-phosphate O-acyltransferase (n-C12:0), EC 2.3.1.51
   H+ + Dodecanoyl-ACP + 1-dodecanoyl-sn-glycerol 3-phosphate => ACP + 1,2-didodecanoyl-sn-glycerol 3-phosphate  (cytosol)
   Genes: HBAL_RS01145

21. CDP-diacylglycerol synthetase (n-C12:0), EC 2.7.7.41
   CTP + 1,2-didodecanoyl-sn-glycerol 3-phosphate <=> PPi + H+ + CDP-1,2-didodecanoylglycerol  (cytosol)
   Genes: HBAL_RS08580

22. Phosphatidylglycerol synthase (n-C12:0), EC 2.7.8.5
   Glycerol-3-phosphate + CDP-1,2-didodecanoylglycerol <=> CMP + Phosphatidylglycerophosphate didodecanoyl  (cytosol)
   Genes: HBAL_RS11055

23. Phosphatidylglycerol synthase (n-C18:0), EC 2.7.8.5
   Glycerol-3-phosphate + CDP-1,2-dioctadecanoylglycerol <=> CMP + Phosphatidylglycerophosphate dioctadecanoyl  (cytosol)
   Genes: HBAL_RS11055

24. phosphatidylglycerol phosphate phosphatase (n-C18:0), EC 3.1.3.27
   H2O + Phosphatidylglycerophosphate dioctadecanoyl => Phosphate + H+ + Phosphatidylglycerol dioctadecanoyl  (cytosol)

25. Lysophospholipase L2 (2-acylglycerophosphotidate, n-C16:0), EC 3.1.1.5
   H2O + 2-hexadecanoyl-sn-glycerol 3-phosphate <=> 2 H+ + Glycerol-3-phosphate + Palmitate  (cytosol)
   Genes: HBAL_RS10725 or HBAL_RS15030

26. glycerol-3-phosphate acyltransferase (C14:0), EC 2.3.1.15
   Glycerol-3-phosphate + Myristoyl-ACP => ACP + 1-tetradecanoyl-sn-glycerol 3-phosphate  (cytosol)
   Genes: HBAL_RS09965 and HBAL_RS06915

27. 1-tetradecanoyl-sn-glycerol 3-phosphate O-acyltransferase (n-C14:0), EC 2.3.1.51
   H+ + Myristoyl-ACP + 1-tetradecanoyl-sn-glycerol 3-phosphate => ACP + 1,2-ditetradecanoyl-sn-glycerol 3-phosphate  (cytosol)
   Genes: HBAL_RS01145

28. CDP-diacylglycerol synthetase (n-C14:0), EC 2.7.7.41
   CTP + 1,2-ditetradecanoyl-sn-glycerol 3-phosphate <=> PPi + H+ + CDP-1,2-ditetradecanoylglycerol  (cytosol)
   Genes: HBAL_RS08580

29. Phosphatidylglycerol synthase (n-C14:0), EC 2.7.8.5
   Glycerol-3-phosphate + CDP-1,2-ditetradecanoylglycerol <=> CMP + Phosphatidylglycerophosphate ditetradecanoyl  (cytosol)
   Genes: HBAL_RS11055

30. Lysophospholipase L1 (2-acylglycerophosphotidate, n-C14:0) (periplasm), EC 3.1.1.5
   H2O + 1-tetradecanoyl-sn-glycerol 3-phosphate <=> H+ + Glycerol-3-phosphate + Myristic acid  (cytosol)
   Genes: HBAL_RS10725 or HBAL_RS15030

31. glycerol-3-phosphate acyltransferase (C18:1), EC 2.3.1.15
   2 H+ + Glycerol-3-phosphate + Octadecenoyl-ACP => ACP + 1-octadec-11-enoyl-sn-glycerol 3-phosphate  (cytosol)
   Genes: HBAL_RS09965 and HBAL_RS06915

32. 1-octadec-7-enoyl-sn-glycerol 3-phosphate O-acyltransferase (n-C18:1), EC 2.3.1.51
   H+ + Octadecenoyl-ACP + 1-octadec-11-enoyl-sn-glycerol 3-phosphate => ACP + 1,2-dioctadec-11-enoyl-sn-glycerol 3-phosphate  (cytosol)
   Genes: HBAL_RS01145

33. CDP-diacylglycerol synthetase (n-C18:1), EC 2.7.7.41
   CTP + 1,2-dioctadec-11-enoyl-sn-glycerol 3-phosphate <=> PPi + H+ + CDP-1,2-dioctadec-11-enoylglycerol  (cytosol)
   Genes: HBAL_RS08580

34. Phosphatidylglycerol synthase (n-C14:1), EC 2.7.8.5
   Glycerol-3-phosphate + CDP-1,2-ditetradec-7-enoylglycerol <=> CMP + Phosphatidylglycerophosphate ditetradec-7-enoyl  (cytosol)
   Genes: HBAL_RS11055

35. Lysophospholipase L2 (2-acylglycerophosphotidate, n-C14:0), EC 3.1.1.5
   H2O + 2-tetradecanoyl-sn-glycerol 3-phosphate <=> 2 H+ + Glycerol-3-phosphate + Myristic acid  (cytosol)
   Genes: HBAL_RS10725 or HBAL_RS15030

36. glycerol-3-phosphate acyltransferase (C14:1), EC 2.3.1.15
   2 H+ + Glycerol-3-phosphate + Tetradecenoyl-ACP => ACP + 1-tetradec-7-enoyl-sn-glycerol 3-phosphate  (cytosol)
   Genes: HBAL_RS09965 and HBAL_RS06915

37. Lysophospholipase L1 (2-acylglycerophosphotidate, n-C14:1) (periplasm), EC 3.1.1.5
   H2O + 1-tetradec-7-enoyl-sn-glycerol 3-phosphate => 2 H+ + Glycerol-3-phosphate + tetradecenoate  (cytosol)
   Genes: HBAL_RS10725 or HBAL_RS15030

38. glycerol-3-phosphate acyltransferase (C16:1), EC 2.3.1.15
   2 H+ + Glycerol-3-phosphate + Hexadecenoyl-ACP => ACP + 1-hexadec-9-enoyl-sn-glycerol 3-phosphate  (cytosol)
   Genes: HBAL_RS09965 and HBAL_RS06915

39. 1-hexadec-7-enoyl-sn-glycerol 3-phosphate O-acyltransferase (n-C16:1), EC 2.3.1.51
   H+ + Hexadecenoyl-ACP + 1-hexadec-9-enoyl-sn-glycerol 3-phosphate => ACP + 1,2-dihexadec-9-enoyl-sn-glycerol 3-phosphate  (cytosol)
   Genes: HBAL_RS01145

40. CDP-diacylglycerol synthetase (n-C16:1), EC 2.7.7.41
   CTP + 1,2-dihexadec-9-enoyl-sn-glycerol 3-phosphate <=> PPi + H+ + CDP-1,2-dihexadec-9-enoylglycerol  (cytosol)
   Genes: HBAL_RS08580

41. Phosphatidylglycerol synthase (n-C16:1), EC 2.7.8.5
   Glycerol-3-phosphate + CDP-1,2-dihexadec-9-enoylglycerol <=> CMP + Phosphatidylglycerophosphate dihexadec-9-enoyl  (cytosol)
   Genes: HBAL_RS11055

42. Lysophospholipase L1 (2-acylglycerophosphotidate, n-C16:1) (periplasm), EC 3.1.1.5
   H2O + 1-hexadec-9-enoyl-sn-glycerol 3-phosphate <=> 2 H+ + Glycerol-3-phosphate + hexadecenoate  (cytosol)
   Genes: HBAL_RS10725 or HBAL_RS15030

43. glycerol-3-phosphate acyltransferase (C16:0), EC 2.3.1.15
   2 H+ + Glycerol-3-phosphate + Palmitoyl-ACP => ACP + 1-hexadecanoyl-sn-glycerol 3-phosphate  (cytosol)
   Genes: HBAL_RS09965 and HBAL_RS06915

44. 1-hexadecanoyl-sn-glycerol 3-phosphate O-acyltransferase (n-C16:0), EC 2.3.1.51
   H+ + Palmitoyl-ACP + 1-hexadecanoyl-sn-glycerol 3-phosphate => ACP + 1,2-dihexadecanoyl-sn-glycerol 3-phosphate  (cytosol)
   Genes: HBAL_RS01145

45. CDP-diacylglycerol synthetase (n-C16:0), EC 2.7.7.41
   CTP + 1,2-dihexadecanoyl-sn-glycerol 3-phosphate <=> PPi + H+ + CDP-1,2-dihexadecanoylglycerol  (cytosol)
   Genes: HBAL_RS08580

46. Lysophospholipase L1 (2-acylglycerophosphoglycerol, n-C16:1) (periplasm), EC 3.1.1.5
   H2O + 1-Acyl-sn-glycero-3-phosphoglycerol hexadec-9-enoyl <=> H+ + Glycerophosphoglycerol + hexadecenoate  (cytosol)
   Genes: HBAL_RS10725 or HBAL_RS15030

47. Glycerophosphodiester phosphodiesterase (Glycerophosphoglycerol), EC 3.1.4.46
   H2O + Glycerophosphoglycerol => H+ + Glycerol-3-phosphate + Glycerol  (cytosol)
   Genes: HBAL_RS08910 and HBAL_RS05980 and HBAL_RS04810

48. Lysophospholipase L2 (2-acylglycerophosphoglycerol, n-C12:0), EC 3.1.1.5
   H2O + 2-Acyl-sn-glycero-3-phosphoglycerol dodecanoyl <=> H+ + ddca + Glycerophosphoglycerol  (cytosol)
   Genes: HBAL_RS10725 or HBAL_RS15030

49. Lysophospholipase L1 (2-acylglycerophosphoethanolamine, n-C12:0) (periplasm), EC 3.1.1.5
   H2O + 1-Acyl-sn-glycero-3-phosphoethanolamine dodecanoyl <=> H+ + Glycerophosphoethanolamine + ddca  (cytosol)
   Genes: HBAL_RS10725 or HBAL_RS15030

50. Lysophospholipase L2 (2-acylglycerophosphoethanolamine, n-C18:1), EC 3.1.1.5
   H2O + 2-Acyl-sn-glycero-3-phosphoethanolamine octadec-11-enoyl <=> H+ + Glycerophosphoethanolamine + octadecenoate  (cytosol)
   Genes: HBAL_RS10725 or HBAL_RS15030

51. Lysophospholipase L2 (2-acylglycerophosphoethanolamine, n-C14:0), EC 3.1.1.5
   H2O + 2-Acyl-sn-glycero-3-phosphoethanolamine tetradecanoyl <=> H+ + Glycerophosphoethanolamine + Myristic acid  (cytosol)
   Genes: HBAL_RS10725 or HBAL_RS15030

52. Lysophospholipase L2 (2-acylglycerophosphoethanolamine, n-C18:0), EC 3.1.1.5
   H2O + 2-Acyl-sn-glycero-3-phosphoethanolamine (n-C18:0) <=> H+ + Glycerophosphoethanolamine + ocdca  (cytosol)
   Genes: HBAL_RS10725 or HBAL_RS15030

53. Lysophospholipase L1 (2-acylglycerophosphoethanolamine, n-C14:0) (periplasm), EC 3.1.1.5
   H2O + 1-Acyl-sn-glycero-3-phosphoethanolamine tetradecanoyl <=> H+ + Glycerophosphoethanolamine + Myristic acid  (cytosol)
   Genes: HBAL_RS10725 or HBAL_RS15030

54. sn-Glycero-3-phosphoethanolamine glycerophosphohydrolase, EC 3.1.4.2, 3.1.4.46
   H2O + Glycerophosphoethanolamine => H+ + Glycerol-3-phosphate + Aminoethanol  (cytosol)
   Genes: HBAL_RS08910 and HBAL_RS05980 and HBAL_RS04810

55. Lysophospholipase L1 (2-acylglycerophosphoethanolamine, n-C16:0) (periplasm), EC 3.1.1.5
   H2O + 1-Acyl-sn-glycero-3-phosphoethanolamine hexadecanoyl <=> H+ + Palmitate + Glycerophosphoethanolamine  (cytosol)
   Genes: HBAL_RS10725 or HBAL_RS15030

56. Lysophospholipase L1 (2-acylglycerophosphoglycerol, n-C16:0) (periplasm), EC 3.1.1.5
   H2O + 1-Acyl-sn-glycero-3-phosphoglycerol hexadecanoyl <=> H+ + Palmitate + Glycerophosphoglycerol  (cytosol)
   Genes: HBAL_RS10725 or HBAL_RS15030

57. Lysophospholipase L2 (2-acylglycerophosphoglycerol, n-C16:0), EC 3.1.1.5
   H2O + 2-Acyl-sn-glycero-3-phosphoglycerol hexadecanoyl <=> H+ + Palmitate + Glycerophosphoglycerol  (cytosol)
   Genes: HBAL_RS10725 or HBAL_RS15030

58. Lysophospholipase L1 (2-acylglycerophosphoglycerol, n-C18:0) (periplasm), EC 3.1.1.5
   H2O + 1-Acyl-sn-glycero-3-phosphoglycerol octadecanoyl <=> H+ + ocdca + Glycerophosphoglycerol  (cytosol)
   Genes: HBAL_RS10725 or HBAL_RS15030

59. Lysophospholipase L2 (2-acylglycerophosphoglycerol, n-C18:0), EC 3.1.1.5
   H2O + 2-Acyl-sn-glycero-3-phosphoglycerol octadecanoyl <=> H+ + ocdca + Glycerophosphoglycerol  (cytosol)
   Genes: HBAL_RS10725 or HBAL_RS15030

60. Lysophospholipase L1 (2-acylglycerophosphoglycerol, n-C14:1) (periplasm), EC 3.1.1.5
   H2O + 1-Acyl-sn-glycero-3-phosphoglycerol tetradec-7-enoyl <=> H+ + Glycerophosphoglycerol + tetradecenoate  (cytosol)
   Genes: HBAL_RS10725 or HBAL_RS15030

61. Lysophospholipase L2 (2-acylglycerophosphoglycerol, n-C14:0), EC 3.1.1.5
   H2O + 2-Acyl-sn-glycero-3-phosphoglycerol tetradecanoyl <=> H+ + Glycerophosphoglycerol + Myristic acid  (cytosol)
   Genes: HBAL_RS10725 or HBAL_RS15030

62. Lysophospholipase L2 (2-acylglycerophosphoglycerol, n-C18:1), EC 3.1.1.5
   H2O + 2-Acyl-sn-glycero-3-phosphoglycerol octadec-11-enoyl <=> H+ + Glycerophosphoglycerol + octadecenoate  (cytosol)
   Genes: HBAL_RS10725 or HBAL_RS15030

63. Lysophospholipase L1 (2-acylglycerophosphoglycerol, n-C12:0) (periplasm), EC 3.1.1.5
   H2O + 1-Acyl-sn-glycero-3-phosphoglycerol dodecanoyl <=> H+ + ddca + Glycerophosphoglycerol  (cytosol)
   Genes: HBAL_RS10725 or HBAL_RS15030

64. Lysophospholipase L1 (2-acylglycerophosphoglycerol, n-C14:0) (periplasm), EC 3.1.1.5
   H2O + 1-Acyl-sn-glycero-3-phosphoglycerol tetradecanoyl <=> H+ + Glycerophosphoglycerol + Myristic acid  (cytosol)
   Genes: HBAL_RS10725 or HBAL_RS15030

65. Lysophospholipase L1 (2-acylglycerophosphoglycerol, n-C18:1) (periplasm), EC 3.1.1.5
   H2O + 1-Acyl-sn-glycero-3-phosphoglycerol octadec-11-enoyl <=> H+ + Glycerophosphoglycerol + octadecenoate  (cytosol)
   Genes: HBAL_RS10725 or HBAL_RS15030

66. Lysophospholipase L2 (2-acylglycerophosphoglycerol, n-C16:1), EC 3.1.1.5
   H2O + 2-Acyl-sn-glycero-3-phosphoglycerol hexadec-9-enoyl <=> H+ + Glycerophosphoglycerol + hexadecenoate  (cytosol)
   Genes: HBAL_RS10725 or HBAL_RS15030

67. Lysophospholipase L2 (2-acylglycerophosphoethanolamine, n-C16:1), EC 3.1.1.5
   H2O + 2-Acyl-sn-glycero-3-phosphoethanolamine hexadec-9-enoyl <=> H+ + Glycerophosphoethanolamine + hexadecenoate  (cytosol)
   Genes: HBAL_RS10725 or HBAL_RS15030

68. Lysophospholipase L1 (2-acylglycerophosphoethanolamine, n-C14:1) (periplasm), EC 3.1.1.5
   H2O + 1-Acyl-sn-glycero-3-phosphoethanolamine tetradec-7-enoyl <=> H+ + Glycerophosphoethanolamine + tetradecenoate  (cytosol)
   Genes: HBAL_RS10725 or HBAL_RS15030

69. 1-tetradec-7-enoyl-sn-glycerol 3-phosphate O-acyltransferase (n-C14:1), EC 2.3.1.51
   H+ + Tetradecenoyl-ACP + 1-tetradec-7-enoyl-sn-glycerol 3-phosphate => ACP + 1,2-ditetradec-7-enoyl-sn-glycerol 3-phosphate  (cytosol)
   Genes: HBAL_RS01145

70. CDP-diacylglycerol synthetase (n-C14:1), EC 2.7.7.41
   CTP + 1,2-ditetradec-7-enoyl-sn-glycerol 3-phosphate <=> PPi + H+ + CDP-1,2-ditetradec-7-enoylglycerol  (cytosol)
   Genes: HBAL_RS08580

71. 1-octadecanoyl-sn-glycerol 3-phosphate O-acyltransferase (n-C18:0), EC 2.3.1.51
   2 H+ + Octadecanoyl-ACP + 1-octadecanoyl-sn-glycerol 3-phosphate => ACP + 1,2-dioctadecanoyl-sn-glycerol 3-phosphate  (cytosol)
   Genes: HBAL_RS01145

72. CDP-diacylglycerol synthetase (n-C18:0), EC 2.7.7.41
   CTP + 1,2-dioctadecanoyl-sn-glycerol 3-phosphate <=> PPi + H+ + CDP-1,2-dioctadecanoylglycerol  (cytosol)
   Genes: HBAL_RS08580

73. Phosphatidylserine syntase (n-C18:0), EC 2.7.8.8
   L-Serine + CDP-1,2-dioctadecanoylglycerol => CMP + 2 H+ + phosphatidylserine dioctadecanoyl  (cytosol)

74. Phosphatidylserine decarboxylase (n-C18:0), EC 4.1.1.65
   2 H+ + phosphatidylserine dioctadecanoyl => CO2 + phosphatidylethanolamine dioctadecanoyl  (cytosol)

75. sn-Glycero-3-phosphocholine glycerophosphohydrolase, EC 3.1.4.2, 3.1.4.46
   H2O + Glycerophosphocholine => H+ + Glycerol-3-phosphate + Choline  (cytosol)
   Genes: HBAL_RS08910 and HBAL_RS05980 and HBAL_RS04810

76. Lysophospholipase L2 (2-acylglycerophosphoglycerol, n-C14:1), EC 3.1.1.5
   H2O + 2-Acyl-sn-glycero-3-phosphoglycerol tetradec-7-enoyl => H+ + Glycerophosphoglycerol + tetradecenoate  (cytosol)
   Genes: HBAL_RS10725 or HBAL_RS15030

77. Lysophospholipase L2 (2-acylglycerophosphoethanolamine, n-C14:1), EC 3.1.1.5
   H2O + 2-Acyl-sn-glycero-3-phosphoethanolamine tetradec-7-enoyl => H+ + Glycerophosphoethanolamine + tetradecenoate  (cytosol)
   Genes: HBAL_RS10725 or HBAL_RS15030

78. Lysophospholipase L1 (2-acylglycerophosphoethanolamine, n-C18:0) (periplasm), EC 3.1.1.5
   H2O + H+ + L-2-Lysophosphatidylethanolamine => Glycerophosphoethanolamine + ocdca  (cytosol)
   Genes: HBAL_RS10725 or HBAL_RS15030

79. Lysophospholipase L2 (2-acylglycerophosphotidate, n-C14:1), EC 3.1.1.5
   H2O + 2-tetradec-7-enoyl-sn-glycerol 3-phosphate => 2 H+ + Glycerol-3-phosphate + tetradecenoate  (cytosol)
   Genes: HBAL_RS10725 or HBAL_RS15030